AGORA 1.03 Bacillus amyloliquefaciens DSM7: Pyrimidine synthesis
Organism: Bacillus amyloliquefaciens DSM7
24 reactions and 17 genes.

1. Carbamoyl-Phosphate Synthase (Glutamine-Hydrolysing) (CBPS), EC 6.3.5.5
   2 ATP + L-glutamine + H2O + Bicarbonate => 2 ADP + Carbamoyl phosphate + L-glutamate(1-) + 2 H+ + phosphate  (cytosol)
   Genes: 692420.6.peg.1284 or 692420.6.peg.1285 or 692420.6.peg.1747 or 692420.6.peg.1748

2. aspartate carbamoyltransferase (ASPCT), EC 2.1.3.2
   L-aspartate(1-) + Carbamoyl phosphate => N-Carbamoyl-L-aspartate + H+ + phosphate  (cytosol)
   Genes: 692420.6.peg.1745

3. Dihydroorotase (DHORTS), EC 3.5.2.3
   (S)-dihydroorotate + H2O <=> N-Carbamoyl-L-aspartate + H+  (cytosol)
   Genes: 692420.6.peg.1746

4. CTP Synthase (Glutamine) (CTPS2), EC 6.3.4.2
   ATP + L-glutamine + H2O + UTP => ADP + CTP + L-glutamate(1-) + 2 H+ + phosphate  (cytosol)
   Genes: 692420.6.peg.3822

5. dihydoorotic acid dehydrogenase (quinone8) (DHORD2)
   (S)-dihydroorotate + Ubiquinone-8 => Orotate + Ubiquinol-8  (cytosol)
   Genes: 692420.6.peg.1749 or 692420.6.peg.1750

6. Orotidine-5-phosphate pyrophosphate phosphoribosyltransferase (OROTPT)
   Orotate + 5-Phospho-alpha-D-ribose 1-diphosphate => Orotidine 5-phosphate + Diphosphate  (cytosol)
   Genes: 692420.6.peg.1752

7. Orotidine-5-Phosphate Decarboxylase (OMPDC), EC 4.1.1.23
   H+ + Orotidine 5-phosphate => CO2 + UMP  (cytosol)
   Genes: 692420.6.peg.1751

8. dihydroorotic acid (menaquinone-8) (DHORD5)
   (S)-dihydroorotate + Menaquinone 8 => Menaquinol 8 + Orotate  (cytosol)
   Genes: 692420.6.peg.1749 or 692420.6.peg.1750

9. thymidine kinase GTPThymidine (TMDK2)
   GTP + Thymidine => dTMP + GDP + H+  (cytosol)

10. Uridine Kinase (ATP:Uridine) (URIK1), EC 2.7.1.213, 2.7.1.48
   ATP + Uridine => ADP + H+ + UMP  (cytosol)
   Genes: g.2986.peg.1005

11. cytidine kinase (dCTP:Cytidine) (URIK10)
   Cytidine + dCTP => CMP + dCDP + H+  (cytosol)
   Genes: g.2986.peg.1005

12. cytidine kinase (dUTP:Cytidine) (URIK11)
   Cytidine + dUTP => CMP + dUDP + H+  (cytosol)
   Genes: g.2986.peg.1005

13. cytidine kinase (dATP:Cytidine) (URIK12)
   Cytidine + dATP => CMP + dADP + H+  (cytosol)
   Genes: g.2986.peg.1005

14. cytidine kinase (dGTP:Cytidine) (URIK13)
   Cytidine + dGTP => CMP + dGDP + H+  (cytosol)
   Genes: g.2986.peg.1005

15. cytidine kinase (dTTP:Cytidine) (URIK14)
   Cytidine + dTTP => CMP + dTDP + H+  (cytosol)
   Genes: g.2986.peg.1005

16. uridine kinase (GTP:Uridine) (URIK2), EC 2.7.1.48
   GTP + Uridine => GDP + H+ + UMP  (cytosol)
   Genes: g.2986.peg.1005

17. Urik3 (URIK3), EC 2.7.1.48
   ITP(3-) + Uridine => H+ + IDP(3-) + UMP  (cytosol)
   Genes: g.2986.peg.1005

18. uridine kinase (UTP:Uridine) (URIK4)
   Uridine + UTP => H+ + UDP + UMP  (cytosol)
   Genes: g.2986.peg.1005

19. uridine kinase (dCTP:Uridine) (URIK5)
   dCTP + Uridine => dCDP + H+ + UMP  (cytosol)
   Genes: g.2986.peg.1005

20. uridine kinase (dUTP:Uridine) (URIK6)
   dUTP + Uridine => dUDP + H+ + UMP  (cytosol)
   Genes: g.2986.peg.1005

21. uridine kinase (dATP:Uridine) (URIK7)
   dATP + Uridine => dADP + H+ + UMP  (cytosol)
   Genes: g.2986.peg.1005

22. uridine kinase (dGTP:Uridine) (URIK8)
   dGTP + Uridine => dGDP + H+ + UMP  (cytosol)
   Genes: g.2986.peg.1005

23. uridine kinase (dTTP:Uridine) (URIK9)
   dTTP + Uridine => dTDP + H+ + UMP  (cytosol)
   Genes: g.2986.peg.1005

24. yUMP synthetase (YUMPS)
   alpha-D-Ribose 5-phosphate + uracil <=> H2O + Pseudouridine 5-phosphate  (cytosol)
   Genes: ((g.2986.peg.673) and (g.2986.peg.226)) or ((g.2986.peg.2726) and (g.2986.peg.457) and (g.2986.peg.1111))

Genes: 692420.6.peg.1745, 692420.6.peg.1284, 692420.6.peg.1285, 692420.6.peg.1747, 692420.6.peg.1748, 692420.6.peg.3822, 692420.6.peg.1749, 692420.6.peg.1750, 692420.6.peg.1746, 692420.6.peg.1751, 692420.6.peg.1752, g.2986.peg.1005, g.2986.peg.673, g.2986.peg.226, g.2986.peg.2726, g.2986.peg.457, g.2986.peg.1111